A KEGG organism pathway
Organism: Malus domestica (apple) (Eukaryotes > Plants > Eudicots > Rose family)
The steps and any description are KEGG's general ones. This genome's genes are matched to them by orthology.

## Reaction sequence 1
1. Nitrate => Nitrite. Nitrite + NAD+ + H2O <=> Nitrate + NADH + H+ (R00794, EC 1.7.1.1, 1.7.1.2). Catalysed by nitrate reductase (NAD(P)H): 103439424. Alternatively: Nitrite + NADP+ + H2O <=> Nitrate + NADPH + H+ (R00796, EC 1.7.1.2, 1.7.1.3). Catalysed by nitrate reductase (NAD(P)H): 103439424.
2. Nitrite => Ammonia. Ammonia + 2 H2O + 6 Oxidized ferredoxin <=> Nitrite + 6 Reduced ferredoxin + 6 H+ (R00790, EC 1.7.7.1). Catalysed by ferredoxin-nitrite reductase: 103436487.

Name of this pathway: Nitrogen cycle - Malus domestica (apple)
KEGG pathway mdm01310
Class: Pathway map

This map is essentially the same as map00910 Nitrogen metabolism, but an emphasis here is how chemical compounds are transformed as a biogeochemical cycle and how different microorganisms are involved in specific transformation processes represented by KEGG module M numbers. They include: nitrogen fixation of converting atmospheric nitrogen to ammonia by diazotrophs, such as Rhizobium and Klebsiella, nitrification or oxidation of ammonia to nitrite and nitrate by denitrifying bacteria, such as Nitrosospira, denitrification or reduction of nitrate ultimately to molecular nitrogen by denitrifying bacteria, such as Pseudomonas, dissimilatory nitrate reduction from nitrate to ammonia by many bacteria including Enterobacteria, and annamox or anaerobic ammonium oxidation for conversion of nitrite and ammonium ion directly to molecular nitrogen by certain Planctomycetota. In the nitrogen cycle, eukaryotes are involved only in the energy-consuming assimilatory nitrate reduction. More details of organism groups responsible for each transformation step can be viewed from Taxonomy mapping.

## Modules complete in this genome
* Assimilatory nitrate reduction, nitrate => ammonia (M00531)
